Shigella flexneri 5 str. 8401_GCF_000013585.1.seed (wupeng1998/PEAR): genome-scale metabolic model of Shigella flexneri 5 str. 8401
File Shigella flexneri 5 str. 8401_GCF_000013585.1.seed.xml in the GitHub repository wupeng1998/PEAR.
kbase_compartment_data_c0: {'pH': 7, 'potential': 0, 'compartmentIndex': '0'}
kbase_compartment_data_e0: {'pH': 7, 'potential': 0, 'compartmentIndex': '0'}

The model has 1656 reactions, 1408 metabolites and 1135 genes. Metabolites by compartment: cytosol 1256, extracellular 152.
The model file names no subsystems; reactions are grouped by the subsystem or pathway that their identifiers have in BiGG, VMH, KEGG or MetaCyc, so a group may be only a fragment of its pathway.

Subsystems (reactions, genes):
- Reactions with no subsystem: 400, 258
- Transport: 187, 269
- Exchange and demand reactions: 157, 0
- Purine metabolism: 88, 64
- Pyrimidine metabolism: 76, 48
- Fatty acid biosynthesis: 35, 12
- Arginine and proline metabolism: 27, 22
- Porphyrin and chlorophyll metabolism: 26, 20
- Glycine, serine and threonine metabolism: 25, 30
- Cysteine and methionine metabolism: 23, 16
- Pentose and glucuronate interconversions: 23, 24
- Glycolysis / Gluconeogenesis: 19, 32
- Amino sugar and nucleotide sugar metabolism: 19, 16
- Phenylalanine, tyrosine and tryptophan biosynthesis: 19, 17
- Lipopolysaccharide biosynthesis: 19, 17
- Nicotinate and nicotinamide metabolism: 18, 18
- Pentose phosphate pathway: 18, 17
- Folate biosynthesis: 17, 14
- Fructose and mannose metabolism: 17, 19
- Alanine, aspartate and glutamate metabolism: 17, 23
- Ubiquinone and other terpenoid-quinone biosynthesis: 17, 17
- Galactose metabolism: 15, 13
- Pantothenate and CoA biosynthesis: 14, 9
- Fatty acid elongation: 14, 6
- Starch and sucrose metabolism: 12, 10
- Vitamin B6 metabolism: 12, 14
- Valine, leucine and isoleucine biosynthesis: 12, 13
- Lysine biosynthesis: 12, 9
- Terpenoid backbone biosynthesis: 12, 8
- Glyoxylate and dicarboxylate metabolism: 12, 18
- Pyruvate metabolism: 12, 18
- Citrate cycle (TCA cycle): 11, 13
- Histidine metabolism: 10, 8
- Riboflavin metabolism: 10, 8
- Propanoate metabolism: 10, 16
- biotin biosynthesis I: 10, 7
- superpathway of chorismate metabolism: 9, 6
- Thiamine metabolism: 9, 7
- Fatty Acid Degradation: 9, 6
- Glutathione metabolism: 8, 13
- Phenylalanine metabolism: 8, 14
- One carbon pool by folate: 8, 7
- Valine, leucine and isoleucine degradation: 8, 6
- Biotin metabolism: 8, 7
- Peptidoglycan biosynthesis: 7, 5
- Lysine degradation: 7, 6
- Nitrogen metabolism: 7, 6
- molybdenum cofactor biosynthesis: 7, 6
- Streptomycin biosynthesis: 6, 8
- Glycerophospholipid metabolism: 6, 6
- Tyrosine metabolism: 6, 5
- Methane metabolism: 5, 8
- Carbon fixation in photosynthetic organisms: 4, 5
- Sulfur metabolism: 4, 6
- enterobacterial common antigen biosynthesis: 4, 4
- L-carnitine degradation I: 3, 3
- Taurine and hypotaurine metabolism: 3, 4
- Ascorbate and aldarate metabolism: 3, 2
- Tryptophan metabolism: 3, 2
- D-Glutamine and D-glutamate metabolism: 3, 4
- 6-hydroxymethyl-dihydropterin diphosphate biosynthesis II (Methanocaldococcus): 3, 0
- Biosynthesis of siderophore group nonribosomal peptides: 2, 2
- glycerol-3-phosphate to cytochrome bo oxidase electron transfer: 2, 4
- Lipid A-core biosynthesis (E. coli K-12): 2, 2
- 2-deoxy-D-glucose 6-phosphate degradation: 2, 2
- Inositol phosphate metabolism: 2, 1
- ketogluconate metabolism: 2, 2
- Aminobenzoate degradation: 2, 2
- Carbon fixation pathways in prokaryotes: 2, 5
- fructoselysine and psicoselysine degradation: 2, 2
- adenosylcobalamin biosynthesis II (aerobic): 2, 1
- D-Alanine metabolism: 2, 4
- aerobic respiration I (cytochrome c): 2, 10
- Glycerolipid metabolism: 2, 4
- beta-Alanine metabolism: 2, 2
- long-chain fatty acid activation: 2, 1
- superpathway of fucose and rhamnose degradation: 2, 2
- thiazole biosynthesis II (aerobic bacteria): 2, 2
- bis(guanylyl molybdenum cofactor) biosynthesis: 2, 1
- S-adenosyl-L-methionine cycle I: 1, 1
- superpathway of (Kdo)2-lipid A biosynthesis: 1, 2
- (aminomethyl)phosphonate degradation: 1, 1
- D-arabinose degradation II: 1, 1
- sporopollenin precursors biosynthesis: 1, 1
- Cyanoamino acid metabolism: 1, 1
- mixed acid fermentation: 1, 5
- L-lysine biosynthesis I: 1, 1
- superpathway of phospholipid biosynthesis I (bacteria): 1, 1
- superoxide radicals degradation: 1, 3
- glucose and glucose-1-phosphate degradation: 1, 2
- Butirosin and neomycin biosynthesis: 1, 1
- Aminoacyl-tRNA biosynthesis: 1, 1
- rubber biosynthesis: 1, 1
- glycerol degradation V: 1, 4
- heterolactic fermentation: 1, 1
- ATP biosynthesis: 1, 9
- Butanoate metabolism: 1, 1
- superpathway of methylglyoxal degradation: 1, 2
- Biosynthesis of unsaturated fatty acids: 1, 1
- ophiobolin F biosynthesis: 1, 1
- oxalate degradation II: 1, 1
- Selenocompound metabolism: 1, 1
- pyruvate to cytochrome bo oxidase electron transfer: 1, 1
- Styrene degradation: 1, 1
- L-ascorbate degradation I (bacterial, anaerobic): 1, 2
- superpathway of histidine, purine, and pyrimidine biosynthesis: 1, 1
- 9-decynoate biosynthesis: 1, 2
- muropeptide degradation: 1, 1
- sedoheptulose bisphosphate bypass: 1, 1
- superpathway of purine nucleotides de novo biosynthesis II: 1, 1
- pentose phosphate pathway (oxidative branch) I: 1, 1
- aminopropanol phosphate biosynthesis II: 1, 1
- thiamine diphosphate biosynthesis I (E. coli): 1, 1
- prenylated FMNH2 biosynthesis: 1, 1
- biotin biosynthesis II: 1, 1
- thiazole biosynthesis I (facultative anaerobic bacteria): 1, 1
- guanylyl molybdenum cofactor biosynthesis: 1, 1
- pyruvate fermentation to acetate and lactate I: 1, 3
- arsenic detoxification (yeast): 1, 1
- methylerythritol phosphate pathway I: 1, 1
- lipoate biosynthesis and incorporation III (Bacillus): 1, 1
- pyoverdine I biosynthesis: 1, 1
- glycogen degradation I: 1, 2
- L-lysine degradation VII: 1, 0
- pyridoxal 5'-phosphate biosynthesis II: 1, 0
- superpathway of pentose and pentitol degradation: 1, 0

Biomass reaction GramNegativeBiomass: 0.031 DNA + 0.563 Protein + 0.21 mRNA + 0.00280458 CoA + 0.00280458 ACP + 0.00280458 NAD + 0.00280458 NADP + 0.00280458 K+ + 0.00280458 Mg + 0.00280458 fe3 + 0.00280458 Ca2+ + 0.00280458 Cl- + 0.00280458 Co2+ + 0.00280458 Cu2+ + 0.00280458 FAD + 0.00280458 Fe2+ + 0.00280458 Mn2+ + 0.00280458 Sulfate + 0.00280458 Zn2+ + 0.00280458 Pyridoxal phosphate + 0.00280458 Riboflavin + 0.00280458 S-Adenosyl-L-methionine + 0.00280458 10-Formyltetrahydrofolate + 0.00280458 Tetrahydrofolate + 0.00280458 5-Methyltetrahydrofolate + 0.00280458 GSH + 0.00280458 Heme + 0.00280458 Siroheme + 0.00280458 Spermidine + 0.00280458 Putrescine + 0.00280458 TPP + 0.00280458 Ubiquinone-8 + 0.00280458 2-Demethylmenaquinone 8 + 0.00280458 Menaquinone 8 + 0.00280458 Calomide + 0.00280458 BIOT + 0.00280458 UDP-N-acetylglucosamine + 0.00280458 FMN + 0.0311018 Stearoylcardiolipin (B. subtilis) + 0.0311018 Phosphatidylglycerol dioctadecanoyl + 0.0311018 phosphatidylethanolamine dioctadecanoyl + 0.0250024 core oligosaccharide lipid A + 0.0250024 Bactoprenyl diphosphate + 0.0250024 Peptidoglycan polymer (n subunits) + 40 ATP + 40 H2O => 0.00280458 apo-ACP + 39.9972 Phosphate + 0.00280458 Dimethylbenzimidazole + 0.00280458 Cobinamide + 0.0250024 Peptidoglycan polymer (n-1 subunits) + 40 ADP + 40 H+ + Biomass